Cardiolipin Biosynthesis CL(22:5(7Z,10Z,13Z,16Z,19Z)/20:5(5Z,8Z,11Z,14Z,17Z)/16:0/18:2(9Z,12Z)) (SMP0252471)

Organism: Homo sapiens
Category: Metabolite Pathway / Metabolic

Summary
Cardiolipin (CL) is an important component of the inner mitochondrial membrane where it constitutes about 20% of the total lipid composition. It is essential for the optimal function of numerous enzymes that are involved in mitochondrial energy metabolism (Wikipedia). Cardiolipin biosynthesis occurs mainly in the mitochondria, but there also exists an alternative synthesis route for CDP-diacylglycerol that takes place in the endoplasmic reticulum. This second route may supplement this pathway. All membrane-localized enzymes are coloured dark green in the image. First, dihydroxyacetone phosphate (or glycerone phosphate) from glycolysis is used by the cytosolic enzyme glycerol-3-phosphate dehydrogenase [NAD(+)] to synthesize sn-glycerol 3-phosphate. Second, the mitochondrial outer membrane enzyme glycerol-3-phosphate acyltransferase esterifies an acyl-group to the sn-1 position of sn-glycerol 3-phosphate to form 1-acyl-sn-glycerol 3-phosphate (lysophosphatidic acid or LPA). Third, the enzyme 1-acyl-sn-glycerol-3-phosphate acyltransferase converts LPA into phosphatidic acid (PA or 1,2-diacyl-sn-glycerol 3-phosphate) by esterifying an acyl-group to the sn-2 position of the glycerol backbone. PA is then transferred to the inner mitochondrial membrane to continue cardiolipin synthesis. Fourth, magnesium-dependent phosphatidate cytidylyltransferase catalyzes the conversion of PA into CDP-diacylglycerol. Fifth, CDP-diacylglycerol--glycerol-3-phosphate 3-phosphatidyltransferase synthesizes phosphatidylglycerophosphate (PGP). Sixth, phosphatidylglycerophosphatase and protein-tyrosine phosphatase dephosphorylates PGP to form phosphatidylglycerol (PG). Last, cardiolipin synthase catalyzes the synthesis of cardiolipin by transferring a phosphatidyl group from a second CDP-diacylglycerol to PG. It requires a divalent metal cation cofactor.

Proteins
Glycerol-3-phosphate dehydrogenase [NAD(+)], cytoplasmic (GPD1, P21695); 1-Acyl-sn-glycerol-3-phosphate acyltransferase epsilon (AGPAT5, Q9NUQ2); Phosphatidate cytidylyltransferase 2 (CDS2, O95674); CDP-diacylglycerol--glycerol-3-phosphate 3-phosphatidyltransferase, mitochondrial (PGS1, Q32NB8); Phosphatidylglycerophosphatase and protein-tyrosine phosphatase 1 (PTPMT1, Q8WUK0); Cardiolipin synthase (CRLS1, Q9UJA2); Glycerol-3-phosphate acyltransferase

Genes in the diagram
GPAM

Metabolites
CDP-DG(16:0/18:2(9Z,12Z)); Clupanodonoyl-CoA; Coenzyme A; Cytidine monophosphate; Cytidine triphosphate; Dihydroxyacetone phosphate; Eicosapentaenoyl-CoA; Glycerol 3-phosphate; Hydrogen Ion; LysoPA(22:5(7Z,10Z,13Z,16Z,19Z)/0:0); NAD; NADH; PA(22:5(7Z,10Z,13Z,16Z,19Z)/20:5(5Z,8Z,11Z,14Z,17Z)); PG(16:0/16:0); Phosphate; Pyrophosphate; Water

Reactions among these elements
1. Dihydroxyacetone phosphate + NADH => Glycerol 3-phosphate + NAD; enzyme: Glycerol-3-phosphate dehydrogenase [NAD(+)], cytoplasmic (GPD1)
2. Clupanodonoyl-CoA + Glycerol 3-phosphate => Coenzyme A + LysoPA(22:5(7Z,10Z,13Z,16Z,19Z)/0:0); enzyme: Glycerol-3-phosphate acyltransferase (GPAM)

References
PMID 16678169, PMID 21173190, PMID 22409430, PMID 18238778, PMID 16460752, PMID 24549054, PMID 7772607, PMID 14702039, PMID 17974005